One subsystem of agita_genomic (mishakula-group/Dechloromonas_agitata_GSM), a genome-scale metabolic model of an organism or community that the file does not name: 30 reactions and 20 genes.
The model file names no subsystems; reactions are grouped by the subsystem or pathway that their identifiers have in BiGG, VMH, KEGG or MetaCyc, so a group may be only a fragment of its pathway.

1. L-Ornithine:2-oxo-acid aminotransferase, EC 2.6.1.13
   2-Oxoglutarate0 [agitata_c] + Ornithine0 [agitata_c] + 0.01 agitata_ORNTA_agitata_c upper bound [fraction_reaction] ⇌ L-Glutamate5-semialdehyde0 [agitata_c] + L-Glutamate0 [agitata_c] + 0.01 agitata_ORNTA_agitata_c lower bound [fraction_reaction]
   Genes: agitata_NZ_KI912532_1_2079632_2080759 or agitata_NZ_KI912532_1_2560438_2559278
   KEGG R00667; MetaNetX MNXR102220

2. ATP:L-glutamate 5-phosphotransferase, EC 2.7.2.11
   ATP0 [agitata_c] + L-Glutamate0 [agitata_c] + 0.01 agitata_GLU5K_agitata_c upper bound [fraction_reaction] ⇌ ADP0 [agitata_c] + L-Glutamyl 5-phosphate0 [agitata_c] + 0.01 agitata_GLU5K_agitata_c lower bound [fraction_reaction]
   Genes: agitata_NZ_KI912532_1_1714360_1713245
   KEGG R00239; MetaNetX MNXR100277

3. ATP:N-acetyl-L-glutamate 5-phosphotransferase, EC 2.7.2.8
   N-Acetyl-L-glutamate0 [agitata_c] + ATP0 [agitata_c] + 0.01 agitata_ACGK_agitata_c upper bound [fraction_reaction] ⇌ n-acetylglutamyl-phosphate0 [agitata_c] + ADP0 [agitata_c] + 0.01 agitata_ACGK_agitata_c lower bound [fraction_reaction]
   Genes: agitata_NZ_KI912532_1_1619350_1618481
   KEGG R02649; MetaNetX MNXR95256

4. N-acetyl-L-glutamate-5-semialdehyde:NADP+ 5-oxidoreductase (phosphrylating), EC 1.2.1.38
   2-Acetamido-5-oxopentanoate0 [agitata_c] + NADP0 [agitata_c] + Phosphate0 [agitata_c] + 0.01 agitata_AGGPR_agitata_c upper bound [fraction_reaction] ⇌ n-acetylglutamyl-phosphate0 [agitata_c] + H+0 [agitata_c] + NADPH0 [agitata_c] + 0.01 agitata_AGGPR_agitata_c lower bound [fraction_reaction]
   Genes: agitata_NZ_KI912532_1_2503428_2502493
   KEGG R03443; MetaNetX MNXR95530

5. 4-Guanidinobutanal:NAD+ 1-oxidoreductase, EC 1.2.1.54
   4-Guanidinobutanal0 [agitata_c] + H2O0 [agitata_c] + NAD0 [agitata_c] + 0.01 agitata_GDBTALDH_agitata_c upper bound [fraction_reaction] ⇌ 4-Guanidinobutanoate0 [agitata_c] + 2 H+0 [agitata_c] + NADH0 [agitata_c] + 0.01 agitata_GDBTALDH_agitata_c lower bound [fraction_reaction]
   Genes: agitata_NZ_KI912532_1_1338042_1336603 or agitata_NZ_KI912532_1_1972421_1970919
   KEGG R03177; MetaNetX MNXR100083

6. 2-oxo-5-Guanidinopentanoate carboxy-lyase, EC 4.1.1.75
   2-Oxo-5-guanidinopentanoate0 [agitata_c] + H+0 [agitata_c] + 0.01 agitata_OARGDC_agitata_c upper bound [fraction_reaction] → CO20 [agitata_c] + 4-Guanidinobutanal0 [agitata_c]
   Genes: agitata_NZ_KI912532_1_2337669_2335999
   KEGG R03178; MetaNetX MNXR102132

7. L-glutamate-5-semialdehyde:NADP+ 5-oxidoreductase (phosphorylating), EC 1.2.1.41
   L-Glutamyl 5-phosphate0 [agitata_c] + H+0 [agitata_c] + NADPH0 [agitata_c] + 0.01 agitata_G5DHx_agitata_c lower bound [fraction_reaction] → L-Glutamate5-semialdehyde0 [agitata_c] + NADP0 [agitata_c] + Phosphate0 [agitata_c]
   Genes: agitata_NZ_KI912532_1_341802_343052
   KEGG R03313; MetaNetX MNXR99896

8. Succinate-semialdehyde:NADP+ oxidoreductase, EC 1.2.1.79
   H2O0 [agitata_c] + NADP0 [agitata_c] + 4-Oxobutanoate0 [agitata_c] + 0.01 agitata_SSALy_agitata_c upper bound [fraction_reaction] → 2 H+0 [agitata_c] + NADPH0 [agitata_c] + Succinate0 [agitata_c]
   Genes: agitata_NZ_KI912532_1_1338042_1336603
   KEGG R00714; MetaNetX MNXR104541

9. L-1-Pyrroline-3-hydroxy-5-carboxylate:NAD+ oxidoreductase, EC 1.2.1.88, 1.5.1.12
   3-Hydroxy-L-1-pyrroline-5arboxylate0 [agitata_c] + 2 H2O0 [agitata_c] + NAD0 [agitata_c] + 0.01 agitata_rxn03071_agitata_c0_agitata_c upper bound [fraction_reaction] ⇌ 4-Hydroxy-L-glutamate0 [agitata_c] + H+0 [agitata_c] + NADH0 [agitata_c] + 0.01 agitata_rxn03071_agitata_c0_agitata_c lower bound [fraction_reaction]
   Genes: agitata_NZ_KI912532_1_2922959_2919417

10. L-erythro-4-Hydroxyglutamate:NAD+ oxidoreductase, EC 1.5.5.2
   4-Hydroxy-L-glutamate0 [agitata_c] + 2 H+0 [agitata_c] + NADH0 [agitata_c] + 0.01 agitata_rxn03424_agitata_c0_agitata_c upper bound [fraction_reaction] ⇌ L-4-Hydroxyglutamatesemialdehyde0 [agitata_c] + H2O0 [agitata_c] + NAD0 [agitata_c] + 0.01 agitata_rxn03424_agitata_c0_agitata_c lower bound [fraction_reaction]
   Genes: agitata_NZ_KI912532_1_2922959_2919417

11. hydrogen-carbonate:L-glutamine amido-ligase (ADP-forming, carbamate-phosphorylating), EC 6.3.5.5, 2.7.2.9
   2 ATP0 [agitata_c] + L-Glutamine0 [agitata_c] + H2O0 [agitata_c] + H2CO30 [agitata_c] + 0.01 agitata_CBPS_agitata_c upper bound [fraction_reaction] → 2 ADP0 [agitata_c] + Carbamoylphosphate0 [agitata_c] + L-Glutamate0 [agitata_c] + 2 H+0 [agitata_c] + Phosphate0 [agitata_c]
   Genes: agitata_NZ_KI912532_1_33370_30170 and agitata_NZ_KI912532_1_34528_33422
   KEGG R00575; MetaNetX MNXR96485

12. Carbamoyl-phosphate:L-ornithine carbamoyltransferase, EC 2.1.3.3
   Carbamoylphosphate0 [agitata_c] + Ornithine0 [agitata_c] + 0.01 agitata_OCBT_agitata_c upper bound [fraction_reaction] → Citrulline0 [agitata_c] + H+0 [agitata_c] + Phosphate0 [agitata_c]
   KEGG R01398; MetaNetX MNXR102137

13. S-adenosylmethioninamine:cadaverine 3-aminopropyltransferase, EC 2.5.1.16
   Cadaverine0 [agitata_c] + S-Adenosylmethioninamine0 [agitata_c] + 0.01 agitata_APCS_agitata_c upper bound [fraction_reaction] ⇌ 5-Methylthioadenosine0 [agitata_c] + H+0 [agitata_c] + Aminopropylcadaverine0 [agitata_c] + 0.01 agitata_APCS_agitata_c lower bound [fraction_reaction]
   Genes: agitata_NZ_KI912532_1_1346799_1348259
   KEGG R08359; MetaNetX MNXR95867

14. S-methyl-5'-thioadenosine:phosphate S-methyl-5-thio-alpha-D-ribosyl-transferase, EC 2.4.2.28
   5-Methylthioadenosine0 [agitata_c] + Phosphate0 [agitata_c] + 0.01 agitata_MTAP_agitata_c upper bound [fraction_reaction] ⇌ methylthioribose-1-phosphate0 [agitata_c] + Adenine0 [agitata_c] + 0.01 agitata_MTAP_agitata_c lower bound [fraction_reaction]
   Genes: agitata_NZ_KI912532_1_2317037_2317753
   KEGG R01402; MetaNetX MNXR101745

15. 5-Methylthio-5-deoxy-D-ribose-1-phosphate ketol-isomerase, EC 5.3.1.23
   methylthioribose-1-phosphate0 [agitata_c] + 0.01 agitata_MTRI_agitata_c upper bound [fraction_reaction] ⇌ methylthioribulose-1-phosphate0 [agitata_c] + 0.01 agitata_MTRI_agitata_c lower bound [fraction_reaction]
   Genes: agitata_NZ_KI912532_1_1819393_1818320
   KEGG R04420; MetaNetX MNXR101759

16. L-Proline:NAD+ 5-oxidoreductase, EC 1.5.1.2
   3,4-Dihydro-2H-Pyrrole-2arboxylate0 [agitata_c] + 2 H+0 [agitata_c] + NADH0 [agitata_c] + 0.01 agitata_P5CRx_agitata_c lower bound [fraction_reaction] → NAD0 [agitata_c] + L-Proline0 [agitata_c]
   KEGG R01248; MetaNetX MNXR102303

17. (S)-1-pyrroline-5-carboxylate:NAD+ oxidoreductase, EC 1.2.1.88, 1.5.1.12
   3,4-Dihydro-2H-Pyrrole-2arboxylate0 + 2 H2O0 + NAD0 → L-Glutamate0 + H+0 + NADH0  (agitata_c)
   Genes: agitata_NZ_KI912532_1_2922959_2919417
   KEGG R00707; MetaNetX MNXR102301 Closed in the default model.

18. acetyl-CoA:L-glutamate N-acetyltransferase, EC 2.3.1.1
   Acetyl-CoA0 [agitata_c] + L-Glutamate0 [agitata_c] + 0.01 agitata_ACGS_agitata_c upper bound [fraction_reaction] → N-Acetyl-L-glutamate0 [agitata_c] + CoA0 [agitata_c] + H+0 [agitata_c]
   Genes: agitata_NZ_KI912532_1_1700245_1701468 or agitata_NZ_KI912532_1_307724_306435
   KEGG R00259; MetaNetX MNXR95259

19. N-succinyl-L-glutamate 5-semialdehyde:NAD+ oxidoreductase, EC 1.2.1.71
   H2O0 [agitata_c] + NAD0 [agitata_c] + N-Succinyl-L-glutamate 5-semialdehyde0 [agitata_c] + 0.01 agitata_SGSAD_agitata_c upper bound [fraction_reaction] ⇌ 2 H+0 [agitata_c] + NADH0 [agitata_c] + N-Succinyl-L-glutamate0 [agitata_c] + 0.01 agitata_SGSAD_agitata_c lower bound [fraction_reaction]
   KEGG R05049; MetaNetX MNXR104368

20. carbamoyl-phosphate:N2-succinyl-L-ornithine carbamoyltransferase, EC 2.1.3.11
   Carbamoylphosphate0 [agitata_c] + H+0 [agitata_c] + N2-Succinyl-L-ornithine0 [agitata_c] + 0.01 agitata_rxn14372_agitata_c0_agitata_c upper bound [fraction_reaction] ⇌ N-Succinyl-Litrulline0 [agitata_c] + Phosphate0 [agitata_c] + 0.01 agitata_rxn14372_agitata_c0_agitata_c lower bound [fraction_reaction]
   KEGG R08937; MetaNetX MNXR112428

21. carboxyspermidine:NADP+ oxidoreductase
   L-Aspartate4-semialdehyde0 [agitata_c] + H+0 [agitata_c] + NADPH0 [agitata_c] + Putrescine0 [agitata_c] + 0.01 agitata_rxn15947_agitata_c0_agitata_c upper bound [fraction_reaction] ⇌ Carboxyspermidine0 [agitata_c] + H2O0 [agitata_c] + NADP0 [agitata_c] + 0.01 agitata_rxn15947_agitata_c0_agitata_c lower bound [fraction_reaction]

22. carboxyspermidine carboxy-lyase (spermidine-forming)
   Carboxyspermidine0 [agitata_c] + H+0 [agitata_c] + 0.01 agitata_rxn15949_agitata_c0_agitata_c upper bound [fraction_reaction] → CO20 [agitata_c] + Spermidine0 [agitata_c]

23. Succinate-semialdehyde:NAD+ oxidoreductase, EC 1.2.1.24
   H2O0 + NAD0 + 4-Oxobutanoate0 → 2 H+0 + NADH0 + Succinate0  (agitata_c)
   Genes: agitata_NZ_KI912532_1_1338042_1336603 or agitata_NZ_KI912532_1_1972421_1970919
   KEGG R00713; MetaNetX MNXR104540 Closed in the default model.

24. 4-aminobutanal:NAD+ 1-oxidoreductase, EC 1.2.1.3, 1.1.1.70
   4-Aminobutanal0 [agitata_c] + H2O0 [agitata_c] + NAD0 [agitata_c] + 0.01 agitata_ABUTD_agitata_c upper bound [fraction_reaction] → GABA0 [agitata_c] + 2 H+0 [agitata_c] + NADH0 [agitata_c]
   Genes: agitata_NZ_KI912532_1_1338042_1336603 or agitata_NZ_KI912532_1_1972421_1970919
   KEGG R02549; MetaNetX MNXR95191

25. 4-aminobutanoate:2-oxoglutarate aminotransferase, EC 2.6.1.19
   GABA0 [agitata_c] + 2-Oxoglutarate0 [agitata_c] + 0.01 agitata_ABTA_agitata_c upper bound [fraction_reaction] ⇌ L-Glutamate0 [agitata_c] + 4-Oxobutanoate0 [agitata_c] + 0.01 agitata_ABTA_agitata_c lower bound [fraction_reaction]
   KEGG R01648; MetaNetX MNXR95186

26. N2-succinyl-L-ornithine:2-oxoglutarate 5-aminotransferase, EC 2.6.1.81
   2-Oxoglutarate0 [agitata_c] + N2-Succinyl-L-ornithine0 [agitata_c] + 0.01 agitata_SOTA_agitata_c upper bound [fraction_reaction] ⇌ L-Glutamate0 [agitata_c] + N-Succinyl-L-glutamate 5-semialdehyde0 [agitata_c] + 0.01 agitata_SOTA_agitata_c lower bound [fraction_reaction]
   Genes: agitata_NZ_KI912532_1_2079638_2080795
   KEGG R04217; MetaNetX MNXR104477

27. L-erythro-4-hydroxyglutamate:2-oxoglutarate aminotransferase, EC 2.6.1.1, 2.6.1.57, 2.6.1.27
   2-Oxoglutarate0 [agitata_c] + L-erythro-4-Hydroxyglutamate0 [agitata_c] + 0.01 agitata_rxn15507_agitata_c0_agitata_c upper bound [fraction_reaction] ⇌ D-4-Hydroxy-2-oxoglutarate0 [agitata_c] + L-Glutamate0 [agitata_c] + 0.01 agitata_rxn15507_agitata_c0_agitata_c lower bound [fraction_reaction]
   Genes: agitata_NZ_KI912532_1_2686672_2685488

28. 4-Guanidinobutanamide amidohydrolase, EC 3.5.1.4
   4-Guanidinobutanamide0 [agitata_c] + H2O0 [agitata_c] + 0.01 agitata_AMID_agitata_c upper bound [fraction_reaction] → 4-Guanidinobutanoate0 [agitata_c] + NH30 [agitata_c]
   Genes: agitata_NZ_KI912532_1_766202_764763
   KEGG R03180; MetaNetX MNXR95812

29. L-1-Pyrroline-3-hydroxy-5-carboxylate:NADP+ oxidoreductase, EC 1.2.1.88, 1.5.1.12
   3-Hydroxy-L-1-pyrroline-5arboxylate0 + 2 H2O0 + NADP0 → 4-Hydroxy-L-glutamate0 + H+0 + NADPH0  (agitata_c)
   Genes: agitata_NZ_KI912532_1_2922959_2919417 Closed in the default model.

30. putrescine:2-oxoglutarate aminotransferase, EC 2.6.1.82
   2-Oxoglutarate0 [agitata_c] + Putrescine0 [agitata_c] + 0.01 agitata_PTRCTA_agitata_c upper bound [fraction_reaction] → 4-Aminobutanal0 [agitata_c] + L-Glutamate0 [agitata_c]
   Genes: agitata_NZ_KI912532_1_2079632_2080759
   KEGG R01155; MetaNetX MNXR103337

Genes: agitata_NZ_KI912532_1_1714360_1713245, agitata_NZ_KI912532_1_1700245_1701468, agitata_NZ_KI912532_1_307724_306435, agitata_NZ_KI912532_1_33370_30170, agitata_NZ_KI912532_1_34528_33422, agitata_NZ_KI912532_1_2079632_2080759, agitata_NZ_KI912532_1_2560438_2559278, agitata_NZ_KI912532_1_2922959_2919417, agitata_NZ_KI912532_1_1338042_1336603, agitata_NZ_KI912532_1_1972421_1970919, agitata_NZ_KI912532_1_2317037_2317753, agitata_NZ_KI912532_1_1619350_1618481, agitata_NZ_KI912532_1_2337669_2335999, agitata_NZ_KI912532_1_766202_764763, agitata_NZ_KI912532_1_341802_343052, agitata_NZ_KI912532_1_2503428_2502493, agitata_NZ_KI912532_1_2079638_2080795, agitata_NZ_KI912532_1_1819393_1818320, agitata_NZ_KI912532_1_1346799_1348259, agitata_NZ_KI912532_1_2686672_2685488

Subsystem: Arginine and proline metabolism